KBase model GCF_000010505.1, a genome-scale metabolic model of Porphyromonas gingivalis ATCC 33277: subsystems with one or two reactions
The model file names no subsystems; reactions are grouped by the subsystem or pathway that their identifiers have in BiGG, VMH, KEGG or MetaCyc, so a group may be only a fragment of its pathway.

Benzoate degradation
1. (S)-3-Hydroxybutanoyl-CoA:NADP+ oxidoreductase, EC 1.1.1.157
   NADP + (S)-3-Hydroxybutyryl-CoA <-> NADPH + H+ + Acetoacetyl-CoA  (cytosol)
   Genes: PGN_RS05645

Glyoxylate and dicarboxylate metabolism
1. (3R)-3-Hydroxybutanoyl-CoA hydro-lyase, EC 4.2.1.55
   (R)-3-Hydroxybutanoyl-CoA <-> H2O + Crotonyl-CoA  (cytosol)
   Genes: PGN_RS05640
2. L-Glutamate:ferredoxin oxidoreductase (transaminating), EC 1.4.7.1
   2-Oxoglutarate + L-Glutamine + 2 H+ + 2 Reducedferredoxin -> 2 L-Glutamate + 2 Oxidizedferredoxin  (cytosol)

S-adenosyl-L-methionine cycle I
1. S-ribosylhomocysteine lyase, EC 4.4.1.21
   S-Ribosylhomocysteine -> Homocysteine + 4-5-dihydroxy-2-3-pentanedione  (cytosol)
   Genes: PGN_RS07030

superpathway of (Kdo)2-lipid A biosynthesis
1. D-arabinose-5-phosphate aldose-ketose-isomerase, EC 5.3.1.13
   D-Arabinose5-phosphate <-> D-Ribulose5-phosphate  (cytosol)
   Genes: PGN_RS09630

Taurine and hypotaurine metabolism
1. ATP:acetate phosphotransferase, EC 2.7.2.1, 2.7.2.15
   ATP + Acetate <-> ADP + Acetylphosphate  (cytosol)
   Genes: PGN_RS05655
2. acetyl-CoA:phosphate acetyltransferase, EC 2.3.1.8
   Phosphate + Acetyl-CoA <-> CoA + Acetylphosphate  (cytosol)
   Genes: pta

Transport, Vacuolar
1. H2Ot5
   H2O [cytosol] -> H2O [extracellular space]

Purine and Pyrimidine Biosynthesis
1. dihydroorotic acid (menaquinone-8), EC 1.3.3.1
   S-Dihydroorotate + Menaquinone 8 -> Orotate + Menaquinol 8  (cytosol)
   Genes: PGN_RS04320 or PGN_RS09460

Methane metabolism
1. D-Fructose-1,6-bisphosphate 1-phosphohydrolase, EC 3.1.3.11
   H2O + D-fructose-1,6-bisphosphate -> Phosphate + D-fructose-6-phosphate  (cytosol)
   Genes: PGN_RS03900
2. D-fructose-1,6-bisphosphate D-glyceraldehyde-3-phosphate-lyase (glycerone-phosphate-forming), EC 4.1.2.13
   D-fructose-1,6-bisphosphate <-> Glycerone-phosphate + Glyceraldehyde3-phosphate  (cytosol)
   Genes: PGN_RS08060

Citrate cycle (TCA cycle)
1. (S)-malate:NAD+ oxidoreductase, EC 1.1.1.299, 1.1.1.37
   NAD + L-Malate <-> NADH + Oxaloacetate + H+  (cytosol)
   Genes: PGN_RS08915
2. (S)-malate hydro-lyase (fumarate-forming), EC 4.2.1.2
   L-Malate <-> H2O + Fumarate  (cytosol)
   Genes: PGN_RS04265

Carbon fixation in photosynthetic organisms
1. Sedoheptulose 1,7-bisphosphate D-glyceraldehyde-3-phosphate-lyase, EC 4.1.2.-, 4.1.2.13
   Sedoheptulose 1,7-bisphosphate <-> Glycerone-phosphate + D-Erythrose4-phosphate  (cytosol)
   Genes: PGN_RS08060
2. D-Fructose 6-phosphate:D-glyceraldehyde-3-phosphate glycolaldehyde transferase, EC 2.2.1.1
   D-fructose-6-phosphate + Glyceraldehyde3-phosphate <-> D-Xylulose5-phosphate + D-Erythrose4-phosphate  (cytosol)
   Genes: PGN_RS08030

Transport, periplasmatic
1. Uridine permease
   H+ [extracellular space] + Uridine [extracellular space] <-> H+ [cytosol] + Uridine [cytosol]
   Genes: PGN_RS08235

superoxide radicals degradation
1. Superoxide:superoxide oxidoreductase, EC 1.15.1.1
   2 H+ + 2 O2- -> O2 + H2O2  (cytosol)
   Genes: PGN_RS02670

superpathway of chorismate metabolism
1. GTP 7,8-8,9-dihydrolase, EC 3.5.4.16
   H2O + GTP -> Formate + H+ + 7,8-Dihydroneopterin 3'-triphosphate  (cytosol)
   Genes: folE
2. 1,4-dihydroxy-2-naphthoate octaprenyltransferase, EC 2.5.1.74
   1-4-Dihydroxy-2-naphthoate + Farnesylfarnesylgeraniol -> CO2 + PPi + 2-Demethylmenaquinol 8  (cytosol)

Nitrogen metabolism
1. carbonate hydro-lyase (carbon-dioxide-forming), EC 4.2.1.1
   H+ + H2CO3 <-> H2O + CO2  (cytosol)
   Genes: PGN_RS07315

Citric Acid Cycle
1. fumarate reductase, EC 1.3.99.1
   Fumarate + Menaquinol 8 <-> Succinate + Menaquinone 8  (cytosol)
   Genes: PGN_RS02370 or (PGN_RS02375 and PGN_RS02370)
2. fumarate reductase, EC 1.3.99.1
   Fumarate + 2-Demethylmenaquinol 8 <-> Succinate + 2-Demethylmenaquinone 8  (cytosol)
   Genes: PGN_RS02370 or (PGN_RS02375 and PGN_RS02370)

rubber biosynthesis
1. Farnesyl diphosphate:Isopentenyl diphosphate farnesyl cistransferase, EC 2.5.1.-
   Isopentenyldiphosphate + Farnesyldiphosphate -> PPi + H+ + trans,trans,cis-Geranylgeranyl diphosphate  (cytosol)
   Genes: PGN_RS09205 and PGN_RS01425

Tryptophan metabolism
1. L-tryptophan indole-lyase (deaminating; pyruvate-forming), EC 4.1.99.1
   H2O + L-Tryptophan -> NH3 + Pyruvate + indol  (cytosol)
   Genes: PGN_RS04205

Glutathione metabolism
1. L-cysteinylglycine dipeptidase, EC 3.4.11.1, 3.4.11.2, 3.4.11.23
   H2O + Cys-Gly <-> Glycine + L-Cysteine  (cytosol)
   Genes: map or (PGN_RS06835 and pepD)
2. glutathione gamma-glutamylaminopeptidase, EC 2.3.2.2, 3.4.19.13
   L-Glutamate + Cys-Gly -> H2O + GSH  (cytosol)

Phenylalanine metabolism
1. (S)-3-hydroxyacyl-CoA:NAD+ oxidoreductase, EC 1.1.1.157, 1.1.1.35
   NAD + 4 H+ + (3S)-3-Hydroxyadipyl-CoA <-> NADH + 3-Oxoadipyl-CoA  (cytosol)
   Genes: PGN_RS05645
2. L-Phenylalanine:2-oxoglutarate aminotransferase, EC 2.6.1.1, 2.6.1.5, 2.6.1.57
   L-Glutamate + Phenylpyruvate -> 2-Oxoglutarate + L-Phenylalanine  (cytosol)

Transport, extracellular
1. L-lactate reversible transport via proton symport
   H+ [extracellular space] + L-Lactate [extracellular space] <-> H+ [cytosol] + L-Lactate [cytosol]
   Genes: PGN_RS05410
2. calcium transport in/out via proton antiporter, EC 2.A.19.-.-
   Ca2+ [extracellular space] + H+ [cytosol] -> Ca2+ [cytosol] + H+ [extracellular space]

aerobic respiration I (cytochrome c)
1. dihydronicotinamide adenine dinucleotide-coenzyme Q reductase, EC 1.6.5.2, 1.6.5.3, 1.6.5.9
   NADH + H+ + Ubiquinone-8 -> NAD + Ubiquinol-8  (cytosol)
   Genes: PGN_RS01370
2. fumarate reductase complex (i.e. FRD, involved in anaerobic respiration, repressed in aerobic respiration), EC 1.3.5.1, 1.3.99.1
   Succinate + Ubiquinone-8 <-> Fumarate + Ubiquinol-8  (cytosol)
   Genes: PGN_RS02370 or (PGN_RS02375 and PGN_RS02370)

Synthesis and degradation of ketone bodies
1. succinyl-CoA:acetoacetate CoA-transferase, EC 2.8.3.5
   Succinyl-CoA + Acetoacetate <-> Succinate + Acetoacetyl-CoA  (cytosol)
   Genes: PGN_RS05620 and PGN_RS05575
2. acetyl-CoA:acetoacetyl-CoA C-acetyltransferase (thioester-hydrolysing, carboxymethyl-forming), EC 2.3.3.10, 4.1.3.5
   H2O + Acetyl-CoA + Acetoacetyl-CoA -> CoA + H+ + HMG-CoA  (cytosol)

enterobacterial common antigen biosynthesis
1. UDP-N-acetyl-D-glucosamine:undecaprenyl-phosphate N-acetyl-D-glucosamine phosphotransferase, EC 2.7.8.33
   UDP-N-acetylglucosamine + Undecaprenylphosphate <-> UMP + Undecaprenyl diphospho N-acetyl-glucosamine  (cytosol)
   Genes: PGN_RS01070

Selenocompound metabolism
1. ATP:selenide, water phosphotransferase, EC 2.7.9.3
   H2O + ATP + Selenide <-> Phosphate + AMP + 2 H+ + Selenophosphate  (cytosol)
   Genes: selD

beta-Alanine metabolism
1. L-aspartate 1-carboxy-lyase (beta-alanine-forming), EC 4.1.1.11, 4.1.1.15
   L-Aspartate + H+ -> CO2 + beta-Alanine  (cytosol)
   Genes: panD
2. (R)-Pantoate:beta-alanine ligase (AMP-forming), EC 6.3.2.1
   ATP + beta-Alanine + Pantoate -> PPi + AMP + 2 H+ + PAN  (cytosol)
   Genes: panC

long-chain fatty acid activation
1. acyl-coenzyme A ligase, EC 6.2.1.3
   ATP + CoA + ocdca -> PPi + AMP + H+ + strcoa  (cytosol)
   Genes: PGN_RS08255 and PGN_RS05980
2. acyl-coenzyme A ligase, EC 6.2.1.3
   ATP + CoA + Myristic acid -> PPi + AMP + H+ + Myristoyl-CoA  (cytosol)
   Genes: PGN_RS08255 and PGN_RS05980

Central Metabolism
1. 2-oxoglutarate synthase (rev), EC 1.2.7.3
   CO2 + H+ + Succinyl-CoA + Reducedferredoxin <-> CoA + 2-Oxoglutarate + Oxidizedferredoxin  (cytosol)
   Genes: (PGN_RS07305 and PGN_RS08330) or PGN_RS08345 or (PGN_RS08340 and PGN_RS07300) or PGN_RS08325

Carbon fixation pathways in prokaryotes
1. Succinate:(acceptor) oxidoreductase, EC 1.3.99.1
   Fumarate + FADH2 -> FAD + Succinate + H+  (cytosol)
   Genes: PGN_RS02375 and PGN_RS02370

Channel-type facilitator
1. potassium transport out via proton antiport, EC 2.A.37.-.-
   H+ [extracellular space] + K+ [cytosol] <-> H+ [cytosol] + K+ [extracellular space]
   Genes: PGN_RS09895 or trkA

Nucleotide Metabolism
1. adenylate kinase (Inorganic triphosphate)
   AMP + Triphosphate <-> ADP + PPi  (cytosol)
   Genes: PGN_RS03890

Aminobenzoate degradation
1. 4-Nitrophenyl phosphate phosphohydrolase, EC 3.1.3.1, 3.1.3.2, 3.1.3.41
   H2O + 4-Nitrophenyl phosphate -> Phosphate + PNP  (cytosol)
   Genes: PGN_RS05030

superpathway of histidine, purine, and pyrimidine biosynthesis
1. (S)-dihydroorotate:quinone oxidoreductase, EC 1.3.3.1, 1.3.5.2
   S-Dihydroorotate + Ubiquinone-8 -> Orotate + Ubiquinol-8  (cytosol)
   Genes: PGN_RS04320 or PGN_RS09460

Fatty acid activation
1. fatty-acid--CoA ligase (octadecenoate)
   ATP + CoA + octadecenoate <-> PPi + AMP + Octadecenoyl-CoA  (cytosol)
   Genes: PGN_RS08255 and PGN_RS05980

Lipid A-core biosynthesis (E. coli K-12)
1. heptosyltransferase I (LPS core synthesis), EC 2.4.-.-
   3 H+ + kdo2-lipid a + ADP-L-glycero-D-manno-heptose -> ADP + heptosyl-kdo2-lipidA  (cytosol)
2. heptosyltransferase II (LPS core synthesis), EC 2.-.-.-
   ADP-L-glycero-D-manno-heptose + heptosyl-kdo2-lipidA -> ADP + heptosyl-heptosyl-kdo2-lipidA  (cytosol)

Caffeine metabolism
1. rxn07757, EC 1.13.12.-
   H2O + NAD + Formaldehyde + XAN -> NADH + O2 + H+ + 3-Methylxanthine  (cytosol)
2. rxn07763, EC 1.13.12.-
   H2O + NAD + Formaldehyde + 3-Methylxanthine -> NADH + O2 + H+ + Theophylline  (cytosol)

Fatty Acid Metabolism
1. stearoyl-CoA desaturase (n-C18:0CoA -> n-C18:1CoA)
   2 H2O + NADP + Octadecenoyl-CoA -> NADPH + O2 + 2 H+ + strcoa  (cytosol)

L-lysine biosynthesis I
1. L-Aspartate-4-semialdehyde hydro-lyase (adding pyruvate and cyclizing), EC 4.2.1.52
   Pyruvate + L-Aspartate4-semialdehyde -> 2 H2O + H+ + Dihydrodipicolinate  (cytosol)

superpathway of branched chain amino acid biosynthesis
1. ketol-acid reductoisomerase (2-Acetolactate), EC 1.1.1.86
   NADPH + H+ + 2-Aceto-2-hydroxybutanoate -> NADP + 2,3-Dihydroxy-3-methylvalerate  (cytosol)

Toluene degradation
1. 4-Hydroxybenzaldehyde:NADP+ oxidoreductase, EC 1.2.1.7
   H2O + NADP + p-Hydroxybenzaldehyde -> NADPH + 2 H+ + 4-Hydroxybenzoate  (cytosol)

formaldehyde assimilation I (serine pathway)
1. formaldehyde thf binding
   H2O + 5-10-Methylenetetrahydrofolate -> Formaldehyde + Tetrahydrofolate  (cytosol)

Teichoic acid biosynthesis
1. trans-hexaprenyltranstransferase, EC 2.5.1.-, 2.5.1.30
   Isopentenyldiphosphate + all-trans-Hexaprenyl diphosphate -> PPi + H+ + all-trans-Heptaprenyl diphosphate  (cytosol)

Fatty acid synthesis
1. b-ketoacyl synthetase (n-C18:1)
   7 H2O + 15 NADP + 9 CoA + 8 CO2 + octadecenoate -> 15 NADPH + Acetyl-CoA + 22 H+ + 8 Malonyl-CoA  (cytosol)

Sulfur metabolism
1. L-homocysteine hydrogen-sulfide-lyase (deaminating; 2-oxobutanoate-forming), EC 4.4.1.2
   NH3 + H+ + 2-Oxobutyrate + H2S -> H2O + Homocysteine  (cytosol)

superpathway of phospholipid biosynthesis I (bacteria)
1. acyl-CoA:sn-glycerol-3-phosphate 1-O-acyltransferase, EC 2.3.1.15
   Glycerol-3-phosphate + strcoa -> CoA + 1-octadecanoyl-sn-glycerol 3-phosphate  (cytosol)